Organism: Homo sapiens
Category: Metabolite Pathway / Metabolic

Description:
A triglyceride (TG, triacylglycerol, TAG, or triacylglyceride) is an ester derived from glycerol and three fatty acids. Triglycerides are the main constituents of body fat in humans and other animals, as well as vegetable fat. They are also present in the blood to enable the bidirectional transference of adipose fat and blood glucose from the liver, and are a major component of human skin oils. (Wikipedia) De novo biosynthesis of triglycerides is also known as the phosphatidic acid pathway, and it is mainly associated with the liver and adipose tissue. All membrane-localized enzymes are coloured dark green in the image. First, dihydroxyacetone phosphate (or glycerone phosphate) from glycolysis is used by the cytosolic enzyme glycerol-3-phosphate dehydrogenase [NAD(+)] to synthesize sn-glycerol 3-phosphate. Second, the mitochondrial outer membrane enzyme glycerol-3-phosphate acyltransferase esterifies an acyl-group to the sn-1 position of sn-glycerol 3-phosphate to form 1-acyl-sn-glycerol 3-phosphate (lysophosphatidic acid or LPA). The next three steps are localized to the endoplasmic reticulum membrane. The enzyme 1-acyl-sn-glycerol-3-phosphate acyltransferase converts LPA into phosphatidic acid (1,2-diacyl-sn-glycerol 3-phosphate) by esterifying an acyl-group to the sn-2 position of the glycerol backbone. Next, magnesium-dependent phosphatidate phosphatase catalyzes the conversion of phosphatidic acid into diacylglycerol. Last, the enzyme diacylglycerol O-acyltransferase synthesizes triacylglycerol from diacylglycerol and a fatty acyl-CoA.

Proteins:
Glycerol-3-phosphate acyltransferase 1, mitochondrial (GPAM, Q9HCL2); Glycerol-3-phosphate dehydrogenase [NAD(+)], cytoplasmic (GPD1, P21695); 1-acyl-sn-glycerol-3-phosphate acyltransferase alpha (AGPAT1, Q99943); Diacylglycerol O-acyltransferase 1 (DGAT1, O75907); Phosphatidate phosphatase LPIN1 (LPIN1, Q14693)

Metabolites:
Coenzyme A; DG(18:3(6Z,9Z,12Z)/22:0/0:0); Dihydroxyacetone phosphate; Docosadienoyl-CoA; Docosanoyl-CoA; Glycerol 3-phosphate; Hydrogen Ion; LPA(18:3(6Z,9Z,12Z)/0:0); NAD; NADH; PA(18:3(6Z,9Z,12Z)/22:0); Phosphate; TG(18:3(6Z,9Z,12Z)/22:0/22:2(13Z,16Z)); Water; gamma-Linolenoyl-CoA

Reactions:
1. NADH + Dihydroxyacetone phosphate + Hydrogen Ion => NAD + Glycerol 3-phosphate; enzyme: Glycerol-3-phosphate dehydrogenase [NAD(+)], cytoplasmic (GPD1)
2. gamma-Linolenoyl-CoA + Glycerol 3-phosphate => Coenzyme A + LPA(18:3(6Z,9Z,12Z)/0:0); enzyme: Glycerol-3-phosphate acyltransferase 1, mitochondrial (GPAM)
3. LPA(18:3(6Z,9Z,12Z)/0:0) + Docosanoyl-CoA => Coenzyme A + PA(18:3(6Z,9Z,12Z)/22:0); enzyme: 1-acyl-sn-glycerol-3-phosphate acyltransferase alpha (AGPAT1)
4. Water + PA(18:3(6Z,9Z,12Z)/22:0) => DG(18:3(6Z,9Z,12Z)/22:0/0:0) + Phosphate; enzyme: Phosphatidate phosphatase LPIN1 (LPIN1)
5. DG(18:3(6Z,9Z,12Z)/22:0/0:0) + Docosadienoyl-CoA => Coenzyme A + TG(18:3(6Z,9Z,12Z)/22:0/22:2(13Z,16Z)); enzyme: Diacylglycerol O-acyltransferase 1 (DGAT1)

Linked pathways:
Glycolysis via Dihydroxyacetone phosphate

References:
PMID 18238778, PMID 21873652, PMID 16214399, PMID 8944226, PMID 24549054, PMID 7772607, PMID 14702039, PMID 17974005

Pathway: De Novo Triacylglycerol Biosynthesis TG(18:3(6Z,9Z,12Z)/22:0/22:2(13Z,16Z)) (SMP0024481, PW025356)